Peptidoglycan biosynthesis in Cellulosimicrobium cellulans
Subsystem of 1710.44 (emmamglass/ProbioticsAndWomensHealth), a genome-scale metabolic model of Cellulosimicrobium cellulans. It holds 6 reactions and 8 genes.
The model file names no subsystems; reactions are grouped by the subsystem or pathway that their identifiers have in BiGG, VMH, KEGG or MetaCyc, so a group may be only a fragment of its pathway.
Identifiers like hmo:HM1_1592 are KEGG genes, often of other species, which seem to stand in for this genome's matching genes.

reaction | equation | compartment | EC | gene rule | PMID
rxn03140_c: Udp-N-Acetylmuramoyl-L-Alanyl-D-Glutamyl-L-Lysine:Alanyl-D-Alanine Ligase (Adp-Forming) | UDP-N-acetylmuramoyl-L-alanyl-D-glutamyl-L-lysine + ATP + Ala-Ala <=> UDP-N-acetylmuramoyl-L-alanyl-D-glutamyl-L-lysyl-D-alanyl-D-alanine + ADP + Phosphate + H+ | cytosol | 6.3.2.10 | hmo:HM1_1592 or cet:B8281_14505 or net:Neut_0907 | -
rxn03901_c: Undecaprenyl-diphosphate phosphohydrolase | Bactoprenyl diphosphate + H2O => Phosphate + 2 H+ + Undecaprenylphosphate | cytosol | 3.6.1.27 | luo:HHL09_18580 or cet:B8281_12270 | -
rxn03903_c: Udpmurac(Oyl-L-Ala-D-Gamma-Glu-L-Lys-D-Ala-D-Ala):Undecaprenyl-Phosphate Phospho-N-Acetylmuramoyl-Pentapeptide-Transferase | UDPMurAc(oyl-L-Ala-D-gamma-Glu-L-Lys-D-Ala-D-Ala) + Undecaprenylphosphate <=> MurAc(oyl-L-Ala-D-gamma-Glu-L-Lys-D-Ala-D-Ala)-diphospho- undecaprenol + UMP | cytosol | 2.7.8.13 | cet:B8281_14500 | -
rxn03904_c: Udp-N-Acetylmuramoyl-L-Alanyl-Gamma-D-Glutamyl-Meso-2,6-Diaminopimeloyl-D-Alanyl-D-Alanine:Undecaprenyl-Phosphate Phospho-N-Acetylmuramoyl-Pentapeptide-Transferase | Undecaprenylphosphate + UDP-N-acetylmuramoyl-L-alanyl-D-glutamyl-6-carboxy-L-lysyl-D-alanyl- D-alanine <=> Undecaprenyl-diphospho-N-acetylmuramoyl-L-alanyl-D-glutamyl-meso-2-6-diaminopimeloyl-D-alanyl-D-alanine + UMP | cytosol | 2.7.8.13 | cet:B8281_14500 | -
rxn03408_c: Udp-N-Acetyl-D-Glucosamine:Undecaprenyl-Diphospho-N-Acetylmuramoyl-L-Alanyl-Gamma-D-Glutamyl-Meso-2,6-Diaminopimeloyl-D-Alanyl-D-Alanine 4-Beta-N-Acetylglucosaminlytransferase | Undecaprenyl-diphospho-N-acetylmuramoyl-L-alanyl-D-glutamyl-meso-2-6-diaminopimeloyl-D-alanyl-D-alanine + UDP-N-acetylglucosamine <=> Undecaprenyl-diphospho-N-acetylmuramoyl--N-acetylglucosamine-L-ala-D-glu-meso-2-6-diaminopimeloyl-D-ala-D-ala + UDP | cytosol | 2.4.1.227 | cet:B8281_14485 or lxy:O159_16300 | -
rxn03933_c: Udp-N-Acetyl-D-Glucosamine:N-Acetyl-Alpha-D-Muramyl(Oyl-L-Ala-Gamma-D-Glu-L-Lys-D-Ala-D-Ala)-Diphosphoundecaprenol 4-Beta-N-Acetylglucosaminlytransferase | UDP-N-acetylglucosamine + MurAc(oyl-L-Ala-D-gamma-Glu-L-Lys-D-Ala-D-Ala)-diphospho- undecaprenol <=> Undecaprenyl-diphospho-N-acetylmuramoyl-(N-acetylglucosamine)-L-alanyl-gamma-D-glutamyl-L-lysyl-D-alanyl-D-alanine + UDP | cytosol | 2.4.1.227 | cet:B8281_14485 or lxy:O159_16300 | -

Genes: hmo:HM1_1592, cet:B8281_14505, net:Neut_0907, cet:B8281_14500, luo:HHL09_18580, cet:B8281_12270, cet:B8281_14485, lxy:O159_16300